Exchange/demand reaction in Streptococcus pneumoniae P1031
Subsystem of AGORA2 Streptococcus pneumoniae P1031, a genome-scale metabolic model of Streptococcus pneumoniae P1031, version 2.01. It holds 156 reactions and 108 genes.

1. Demand for ATP, Cytosolic
   ATP + H2O -> ADP + H+ + phosphate  (cytosol)
   MetaNetX MNXR892

2. DNA replication
   -> DNA replication  (cytosol)
   Genes: SPP_RS05560 and SPP_RS05415 and SPP_RS04285 and SPP_RS08515 and SPP_RS06355 and SPP_RS07675 and SPP_RS06435 and unknown gene and SPP_RS03975 and SPP_RS04645 and SPP_RS06225 and SPP_RS05335 and SPP_RS04440 and SPP_RS09270 and SPP_RS04230 and SPP_RS00010 and SPP_RS00005 and SPP_RS04220 and SPP_RS08650 and SPP_RS05540 and SPP_RS09265 and unknown gene and SPP_RS03765

3. Protein biosynthesis
   -> Protein biosynthesis  (cytosol)
   Genes: SPP_RS01715 and SPP_RS06770 and SPP_RS01420 and SPP_RS01350 and SPP_RS02340 and SPP_RS09935 and SPP_RS02315 and SPP_RS11120 and unknown gene and SPP_RS01335 and SPP_RS05505 and SPP_RS01385 and SPP_RS07355 and unknown gene and SPP_RS01320 and SPP_RS01430 and SPP_RS01295 and SPP_RS01310 and SPP_RS01720 and SPP_RS10810 and SPP_RS01315 and SPP_RS06610 and SPP_RS06580 and SPP_RS01370 and SPP_RS02200 and SPP_RS08255 and SPP_RS08095 and SPP_RS01330 and SPP_RS01375 and SPP_RS05515 and SPP_RS01360 and SPP_RS01305 and SPP_RS00055 and SPP_RS01345 and SPP_RS07670 and SPP_RS08115 and SPP_RS10615 and SPP_RS04775 and SPP_RS02875 and (SPP_RS04835 or SPP_RS10815 or SPP_RS10090) and SPP_RS07060 and SPP_RS01390 and SPP_RS11175 and SPP_RS02940 and SPP_RS04770 and SPP_RS10465 and SPP_RS03525 and SPP_RS10510 and SPP_RS00710 and SPP_RS04140 and SPP_RS01380 and SPP_RS11245 and SPP_RS06910 and SPP_RS03880 and SPP_RS01520 and SPP_RS07680 and SPP_RS01595 and SPP_RS08645 and SPP_RS02320 and SPP_RS10700 and SPP_RS02950 and SPP_RS01340 and SPP_RS06765 and SPP_RS03810 and SPP_RS01600 and SPP_RS01415 and SPP_RS02325 and SPP_RS01365 and SPP_RS01325 and SPP_RS01410 and SPP_RS01290 and SPP_RS01300 and SPP_RS01355 and unknown gene and SPP_RS03005 and SPP_RS03185 and SPP_RS07360

4. RNA transcription
   -> RNA transcription  (cytosol)
   Genes: SPP_RS06260 and SPP_RS07760 and SPP_RS03830 and SPP_RS06360 and unknown gene and SPP_RS09765 and SPP_RS06255 and SPP_RS09770 and SPP_RS10245 and SPP_RS05340 and SPP_RS01425 and unknown gene and SPP_RS02795

Boundary reactions, cytosol, leaves the system: 5-deoxyribose; 5-Methylthio-D-ribose; Hydroquinone; Sodium; Ubiquinol-8; teichuronic acid (GlcA + GalNac, 45 repeating unit).

Boundary reactions, cytosol, both ways: 4,5-dihydroxy-2,3-pentanedione; Produced biomass; Peptidoglycan polymer (n-1 subunits).

Boundary reactions, extracellular space, both ways: meso-2,6-Diaminoheptanedioate; 4-Aminobenzoate; 4-Amino-5-hydroxymethyl-2-methylpyrimidine; 7-Aminoclonazepam; Tyr-194 of apo-glycogenin protein (primer for glycogen synthesis); Acetate; Acetaldehyde; N-acetyl-D-glucosamine; N-acetylneuraminate; Adenine; Adenosylcobalamin; L-alanine; L-alanyl-L-aspartate; L-alanyl-L-glutamine; L-alanyl-L-glutamate; L-alanylglycine; L-alanyl-L-histidine; L-alanyl-L-leucine; L-alanyl-L-threonine; 7-Amino Nitrozepam; L-arabinose; Arbutin; L-arginine; L-asparagine; L-aspartate; Biotin; calcium(2+); Cadmium; cellobiose; L-cysteinylglycine; Chloramphenicol; Chloride; Carbon dioxide; Co2+; Cu2+; L-cysteine; Clonazepam; Gemcitabine; 2,2-Difluorodeoxyuridine; Ethanol; formaldehyde; Fe2+; Fe3+; Folate; Formate; D-Fructose; D-Galactose; galactitol; D-Glucosamine; glycolaldehyde; D-glucose; D-glucuronate; L-glutamine; L-glutamate; Glycine; Glycyl-L-asparagine; Glycyl-L-aspartate; glycine betaine; Glycerol; Gly-Cys; Glycyl-L-glutamine; Glycyl-L-glutamate; glycogen, structure 2 (glycogenin-1,6-{7[1,4-Glc], 4[1,4-Glc]}); glycogen, structure 4 (glycogenin-1,6-{2[1,4-Glc], [1,4-Glc]}); glycogen, structure 5 (glycogenin-2[1,4-Glc]); Glycylleucine; Glycyl-L-methionine; Glycylphenylalanine; Glycylproline; Glycyl-L-tyrosine; proton; Water; Hydrogen sulfide; hyaluronan; hyaluronan degradation product 1; hyaluronan biosynthesis, precursor 1; Hg2+; L-histidine; L-isoleucine; Chicory inulin; potassium; Kestose (2 fru, 1 glc inulin-type fructo-oligosaccharide); Kestopentaose (4 fru, 1 glc inulin-type fructo-oligosaccharide); Kestotetraose (3 fru, 1 glc inulin-type fructo-oligosaccharide); L-lactate; Lactulose; Lactose; L-leucine; L-lysine; Maltose; Maltohexaose; maltotriose; D-Mannose; mannotriose (beta-1,4); D-Methionine; L-methionine; L-methionyl-L-alanine; L-methionine-R-sulfoxide; L-Methionine Sulfoxide; magnesium; Mn2+; D-Mannitol; Menaquinone 7; Sodium; Nicotinate; Nicotinamide; Nitrosochloramphenicol; Ammonium; NMN; Nitrate; Nitrazepam, Benzalin, Neozepam; O2; Ornithine; Lead; L-phenylalanine; Protoheme; hydrogenphosphate; (R)-Pantothenate; L-proline; Putrescine; Pyridoxine; Ubiquinone-8; Raffinose; Riboflavin; Salicin; D-glucitol; sulfate; Spermidine; Stachyose; Succinate; Sucrose; Thiamin; L-threonine; trimethylamine; Trimethylamine N-oxide; Trehalose; L-tryptophan; L-tyrosine; uracil; L-valine; Xanthine; aldehydo-D-xylose; Zinc.